Biosynthesis of cofactors - Herbaspirillum seropedicae Z67 (part 2 of 2)
KEGG pathway hsz01240
Organism: Herbaspirillum seropedicae Z67 (Prokaryotes > Bacteria > Betaproteobacteria > Herbaspirillum)
The steps and any description are KEGG's general ones. This genome's genes are matched to them by orthology.

## Lipoic acid biosynthesis, plants and bacteria, octanoyl-ACP => dihydrolipoyl-E2/H (module M00881, complete in this genome)
2) [Lipoyl-carrier protein E2]-N6-octanoyl-L-lysine => Enzyme N6-(dihydrolipoyl)lysine. [Lipoyl-carrier protein E2]-N6-octanoyl-L-lysine + [Fe-S] cluster scaffold protein carrying a [4Fe-4S]2+ cluster + 2 S-Adenosyl-L-methionine + 2 Reduced [2Fe-2S] ferredoxin + 8 H+ <=> Enzyme N6-(dihydrolipoyl)lysine + [Fe-S] cluster scaffold protein + 2 Hydrogen sulfide + 4 Fe2+ + 2 L-Methionine + 2 5'-Deoxyadenosine + 2 Oxidized [2Fe-2S] ferredoxin (R12423, EC 2.8.1.8). Catalysed by lipoyl synthase: ACP92_23850.
3) From the substrate of step 1: Octanoyl-[acp] => [Glycine cleavage system H]-N6-octanoyl-L-lysine. Octanoyl-[acp] + Glycine cleavage system H <=> [Glycine cleavage system H]-N6-octanoyl-L-lysine + Acyl-carrier protein (R12428, EC 2.3.1.181). Catalysed by lipoyl(octanoyl) transferase: ACP92_23855.
4) [Glycine cleavage system H]-N6-octanoyl-L-lysine => Dihydrolipoylprotein. [Glycine cleavage system H]-N6-octanoyl-L-lysine + [Fe-S] cluster scaffold protein carrying a [4Fe-4S]2+ cluster + 2 S-Adenosyl-L-methionine + 2 Reduced [2Fe-2S] ferredoxin + 8 H+ <=> Dihydrolipoylprotein + [Fe-S] cluster scaffold protein + 2 Hydrogen sulfide + 4 Fe2+ + 2 L-Methionine + 2 5'-Deoxyadenosine + 2 Oxidized [2Fe-2S] ferredoxin (R12424, EC 2.8.1.8). Catalysed by lipoyl synthase: ACP92_23850.

## Glutathione biosynthesis, glutamate => glutathione (module M00118, complete in this genome)
1) L-Glutamate => gamma-L-Glutamyl-L-cysteine. ATP + L-Glutamate + L-Cysteine <=> ADP + Orthophosphate + gamma-L-Glutamyl-L-cysteine (R00894, EC 6.3.2.2). Catalysed by glutamate---cysteine ligase: ACP92_00425, ACP92_07290.
2) gamma-L-Glutamyl-L-cysteine => Glutathione. ATP + gamma-L-Glutamyl-L-cysteine + Glycine <=> ADP + Orthophosphate + Glutathione (R00497, EC 6.3.2.3). Catalysed by glutathione synthase: ACP92_00430.

## Pimeloyl-ACP biosynthesis, BioC-BioH pathway, malonyl-ACP => pimeloyl-ACP (module M00572, partly present)
1) Malonyl-[acyl-carrier protein] => Malonyl-[acp] methyl ester. S-Adenosyl-L-methionine + Malonyl-[acyl-carrier protein] <=> S-Adenosyl-L-homocysteine + Malonyl-[acp] methyl ester (R09543, EC 2.1.1.197). Catalysed by malonyl-CoA O-methyltransferase: ACP92_20785.
2) Malonyl-[acp] methyl ester => 3-Ketoglutaryl-[acp] methyl ester. Malonyl-[acp] methyl ester + Malonyl-[acyl-carrier protein] <=> 3-Ketoglutaryl-[acp] methyl ester + CO2 + Acyl-carrier protein (R10115, EC 2.3.1.179, 2.3.1.41). Catalysed by 3-oxoacyl-[acyl-carrier-protein] synthase I: ACP92_18510; 3-oxoacyl-[acyl-carrier-protein] synthase II: ACP92_09600, ACP92_18525.
3) 3-Ketoglutaryl-[acp] methyl ester => 3-Hydroxyglutaryl-[acp] methyl ester. 3-Ketoglutaryl-[acp] methyl ester + NADPH + H+ <=> 3-Hydroxyglutaryl-[acp] methyl ester + NADP+ (R10116, EC 1.1.1.100). Catalysed by 3-oxoacyl-[acyl-carrier protein] reductase: ACP92_06760, fabG (ACP92_09590), fabG (ACP92_11245), ACP92_14060, ACP92_16605, fabG (ACP92_18520), ACP92_19035, ACP92_19435.
4) 3-Hydroxyglutaryl-[acp] methyl ester => Enoylglutaryl-[acp] methyl ester. 3-Hydroxyglutaryl-[acp] methyl ester <=> Enoylglutaryl-[acp] methyl ester + H2O (R10117, EC 4.2.1.59). Catalysed by 3-hydroxyacyl-[acyl-carrier-protein] dehydratase: fabZ (ACP92_10920).
5) Enoylglutaryl-[acp] methyl ester => Glutaryl-[acp] methyl ester. Enoylglutaryl-[acp] methyl ester + NADPH + H+ <=> Glutaryl-[acp] methyl ester + NADP+ (R10118, EC 1.3.1.10). Catalysed by enoyl-[acyl-carrier protein] reductase I: ACP92_12020, ACP92_17130.
6) Glutaryl-[acp] methyl ester => 3-Ketopimeloyl-[acp] methyl ester. Glutaryl-[acp] methyl ester + Malonyl-[acyl-carrier protein] <=> 3-Ketopimeloyl-[acp] methyl ester + CO2 + Acyl-carrier protein (R10119, EC 2.3.1.179, 2.3.1.41). Catalysed by 3-oxoacyl-[acyl-carrier-protein] synthase I: ACP92_18510; 3-oxoacyl-[acyl-carrier-protein] synthase II: ACP92_09600, ACP92_18525.
7) 3-Ketopimeloyl-[acp] methyl ester => 3-Hydroxypimeloyl-[acp] methyl ester. 3-Ketopimeloyl-[acp] methyl ester + NADPH + H+ <=> 3-Hydroxypimeloyl-[acp] methyl ester + NADP+ (R10120, EC 1.1.1.100). Catalysed by 3-oxoacyl-[acyl-carrier protein] reductase: ACP92_06760, fabG, ACP92_14060, ACP92_16605, ACP92_19035, ACP92_19435.
8) 3-Hydroxypimeloyl-[acp] methyl ester => Enoylpimeloyl-[acp] methyl ester. 3-Hydroxypimeloyl-[acp] methyl ester <=> Enoylpimeloyl-[acp] methyl ester + H2O (R10121, EC 4.2.1.59). Catalysed by 3-hydroxyacyl-[acyl-carrier-protein] dehydratase: fabZ.
9) Enoylpimeloyl-[acp] methyl ester => Pimeloyl-[acyl-carrier protein] methyl ester. Enoylpimeloyl-[acp] methyl ester + NADPH + H+ <=> Pimeloyl-[acyl-carrier protein] methyl ester + NADP+ (R10122, EC 1.3.1.10). Catalysed by enoyl-[acyl-carrier protein] reductase I: ACP92_12020, ACP92_17130.
10) Pimeloyl-[acyl-carrier protein] methyl ester => Pimeloyl-[acyl-carrier protein]. Reaction R09725. No gene is listed for this step.

## Cobalamin biosynthesis, anaerobic, uroporphyrinogen III => sirohydrochlorin => cobyrinate a,c-diamide (module M00924, partly present)
1) Uroporphyrinogen III => Precorrin 2. 2 S-Adenosyl-L-methionine + Uroporphyrinogen III <=> 2 S-Adenosyl-L-homocysteine + Precorrin 2 (R03194, EC 2.1.1.107). Catalysed by uroporphyrin-III C-methyltransferase: ACP92_15575; uroporphyrin-III C-methyltransferase: ACP92_14645.
2) Precorrin 2 => Sirohydrochlorin. Reaction R03947. No gene is listed for this step.
3) Sirohydrochlorin => Cobalt-sirohydrochlorin. Sirohydrochlorin + Cobalt ion <=> Cobalt-sirohydrochlorin + 2 H+ (R05807, EC 4.99.1.3). Catalysed by sirohydrochlorin cobaltochelatase: ACP92_15585.
4) Cobalt-sirohydrochlorin => Cobalt-factor III. Cobalt-sirohydrochlorin + S-Adenosyl-L-methionine <=> Cobalt-factor III + S-Adenosyl-L-homocysteine (R05808, EC 2.1.1.151). Catalysed by precorrin-2/cobalt-factor-2 C20-methyltransferase: ACP92_13280.
5) Cobalt-factor III => Cobalt-precorrin 4. Reaction R11580. No gene is listed for this step.
6) Cobalt-precorrin 4 => Cobalt-precorrin 5A. Cobalt-precorrin 4 + S-Adenosyl-L-methionine <=> Cobalt-precorrin 5A + S-Adenosyl-L-homocysteine (R05810, EC 2.1.1.271). Catalysed by precorrin-4/cobalt-precorrin-4 C11-methyltransferase: ACP92_13275.
7) Cobalt-precorrin 5A => Cobalt-precorrin 5B. Cobalt-precorrin 5A + H2O <=> Cobalt-precorrin 5B + Acetaldehyde (R07772, EC 3.7.1.12). Catalysed by cobalt-precorrin 5A hydrolase: ACP92_13270.
8) Cobalt-precorrin 5B => Cobalt-precorrin 6. Cobalt-precorrin 5B + S-Adenosyl-L-methionine <=> Cobalt-precorrin 6 + S-Adenosyl-L-homocysteine (R07773, EC 2.1.1.195). Catalysed by cobalt-precorrin-5B (C1)-methyltransferase: ACP92_13285.
9) Cobalt-precorrin 6 => Cobalt-dihydro-precorrin 6. Reaction R05812. No gene is listed for this step.
10) Cobalt-dihydro-precorrin 6 => Cobalt-precorrin 7. Reaction R07774. No gene is listed for this step.
11) Cobalt-precorrin 7 => Cobalt-precorrin 8. Cobalt-precorrin 7 + S-Adenosyl-L-methionine <=> Cobalt-precorrin 8 + S-Adenosyl-L-homocysteine (R07775, EC 2.1.1.289). Catalysed by cobalt-precorrin-7 (C5)-methyltransferase: ACP92_13295.
12) Cobalt-precorrin 8 <=> Cobyrinate (R05814, EC 5.4.99.60). Catalysed by precorrin-8X/cobalt-precorrin-8 methylmutase: ACP92_13290.
13) Cobyrinate => Cob(II)yrinate a,c diamide. Cobyrinate + 2 L-Glutamine + 2 ATP + 2 H2O <=> Cob(II)yrinate a,c diamide + 2 L-Glutamate + 2 ADP + 2 Orthophosphate (R05815, EC 6.3.5.11). Catalysed by cobyrinic acid a,c-diamide synthase: ACP92_13250.

## De novo pyrimidine biosynthesis, glutamine (+ PRPP) => UMP (module M00051, partly present)
1) L-Glutamine => Carbamoyl phosphate. 2 ATP + L-Glutamine + HCO3- + H2O <=> 2 ADP + Orthophosphate + L-Glutamate + Carbamoyl phosphate (R00575, EC 6.3.5.5). Catalysed by carbamoyl-phosphate synthase large subunit: carB (ACP92_06920); carbamoyl-phosphate synthase small subunit: ACP92_06915.
2) Carbamoyl phosphate => N-Carbamoyl-L-aspartate. Carbamoyl phosphate + L-Aspartate <=> Orthophosphate + N-Carbamoyl-L-aspartate (R01397, EC 2.1.3.2). Catalysed by aspartate carbamoyltransferase catalytic subunit: pyrB (ACP92_02330).
3) N-Carbamoyl-L-aspartate => (S)-Dihydroorotate. (S)-Dihydroorotate + H2O <=> N-Carbamoyl-L-aspartate (R01993, EC 3.5.2.3). Catalysed by dihydroorotase: ACP92_02340, ACP92_19215.
4) (S)-Dihydroorotate => Orotate. (S)-Dihydroorotate + Quinone <=> Orotate + Hydroquinone (R01868, EC 1.3.5.2). Catalysed by dihydroorotate dehydrogenase: ACP92_16155.
5) Orotate + 5-Phospho-alpha-D-ribose 1-diphosphate => Orotidine 5'-phosphate. Orotidine 5'-phosphate + Diphosphate <=> Orotate + 5-Phospho-alpha-D-ribose 1-diphosphate (R01870, EC 2.4.2.10). Catalysed by orotate phosphoribosyltransferase: ACP92_23360.
6) Orotidine 5'-phosphate => UMP. Orotidine 5'-phosphate <=> UMP + CO2 (R00965, EC 4.1.1.23). Catalysed by orotidine-5'-phosphate decarboxylase: pyrF (ACP92_16845).

## Thiamine biosynthesis, prokaryotes, AIR (+ DXP/tyrosine) => TMP/TPP (module M00127, partly present)
1) Sulfur-carrier protein => Adenylyl-[sulfur-carrier protein]. Reaction R07459. No gene is listed for this step.
2) Adenylyl-[sulfur-carrier protein] => Thiocarboxy-[sulfur-carrier protein]. Reaction R07461. No gene is listed for this step.
3) New starting compound: L-Tyrosine => Iminoglycine. Reaction R10246. No gene is listed for this step.
4) 1-Deoxy-D-xylulose 5-phosphate + Iminoglycine + Thiocarboxy-[sulfur-carrier protein] => 2-[(2R,5Z)-2-Carboxy-4-methylthiazol-5(2H)-ylidene]ethyl phosphate. 1-Deoxy-D-xylulose 5-phosphate + Iminoglycine + Thiocarboxy-[sulfur-carrier protein] <=> 2-[(2R,5Z)-2-Carboxy-4-methylthiazol-5(2H)-ylidene]ethyl phosphate + Sulfur-carrier protein + 2 H2O (R10247, EC 2.8.1.10). Catalysed by thiazole synthase: ACP92_02130.
5) 2-[(2R,5Z)-2-Carboxy-4-methylthiazol-5(2H)-ylidene]ethyl phosphate => 2-(2-Carboxy-4-methylthiazol-5-yl)ethyl phosphate. Reaction R09977. No gene is listed for this step.
6) New starting compound: Aminoimidazole ribotide => 4-Amino-2-methyl-5-(phosphooxymethyl)pyrimidine. Aminoimidazole ribotide + S-Adenosyl-L-methionine <=> 4-Amino-2-methyl-5-(phosphooxymethyl)pyrimidine + 5'-Deoxyadenosine + L-Methionine + Formate + CO (R03472, EC 4.1.99.17). Catalysed by phosphomethylpyrimidine synthase: ACP92_02120.
7) 4-Amino-2-methyl-5-(phosphooxymethyl)pyrimidine => 4-Amino-5-hydroxymethyl-2-methylpyrimidine diphosphate. ATP + 4-Amino-2-methyl-5-(phosphooxymethyl)pyrimidine <=> ADP + 4-Amino-5-hydroxymethyl-2-methylpyrimidine diphosphate (R04509, EC 2.7.4.7). Catalysed by hydroxymethylpyrimidine/phosphomethylpyrimidine kinase: ACP92_02135, ACP92_19165.
8) 4-Amino-5-hydroxymethyl-2-methylpyrimidine diphosphate + 2-(2-Carboxy-4-methylthiazol-5-yl)ethyl phosphate => Thiamin monophosphate. 4-Amino-5-hydroxymethyl-2-methylpyrimidine diphosphate + 2-(2-Carboxy-4-methylthiazol-5-yl)ethyl phosphate <=> Thiamin monophosphate + Diphosphate + CO2 (R10712, EC 2.5.1.3). Catalysed by thiamine-phosphate pyrophosphorylase: ACP92_02140.
9) Thiamin monophosphate => Thiamin diphosphate. ATP + Thiamin monophosphate <=> ADP + Thiamin diphosphate (R00617, EC 2.7.4.16). Catalysed by thiamine-monophosphate kinase: ACP92_16830.

## Pyridoxal phosphate biosynthesis, erythrose-4P => pyridoxal-P (module M00124, partly present)
1) D-Erythrose 4-phosphate <=> 4-Phospho-D-erythronate. Reaction R01825. No gene is listed for this step.
2) 4-Phospho-D-erythronate <=> 2-Oxo-3-hydroxy-4-phosphobutanoate. Reaction R04210. No gene is listed for this step.
3) 2-Oxo-3-hydroxy-4-phosphobutanoate <=> O-Phospho-4-hydroxy-L-threonine. O-Phospho-4-hydroxy-L-threonine + 2-Oxoglutarate <=> 2-Oxo-3-hydroxy-4-phosphobutanoate + L-Glutamate (R05085, EC 2.6.1.52). Catalysed by phosphoserine aminotransferase: ACP92_18415.
4) O-Phospho-4-hydroxy-L-threonine => 2-Amino-3-oxo-4-phosphonooxybutyrate. O-Phospho-4-hydroxy-L-threonine + NAD+ <=> 2-Amino-3-oxo-4-phosphonooxybutyrate + NADH + H+ (R05681, EC 1.1.1.262). Catalysed by 4-hydroxythreonine-4-phosphate dehydrogenase: pdxA (ACP92_03535).
5) 2-Amino-3-oxo-4-phosphonooxybutyrate => 3-Amino-2-oxopropyl phosphate. 2-Amino-3-oxo-4-phosphonooxybutyrate <=> 3-Amino-2-oxopropyl phosphate + CO2 (R07406, EC 1.1.1.262). Catalysed by 4-hydroxythreonine-4-phosphate dehydrogenase: pdxA.
6) 3-Amino-2-oxopropyl phosphate => Pyridoxine phosphate. 3-Amino-2-oxopropyl phosphate + 1-Deoxy-D-xylulose 5-phosphate <=> Pyridoxine phosphate + Orthophosphate + 2 H2O (R05838, EC 2.6.99.2). Catalysed by pyridoxine 5-phosphate synthase: ACP92_09660.
7) Pyridoxine phosphate => Pyridoxal phosphate. Pyridoxine phosphate + Oxygen <=> Hydrogen peroxide + Pyridoxal phosphate (R00278, EC 1.4.3.5). Catalysed by pyridoxamine 5'-phosphate oxidase: ACP92_03405.

## C1-unit interconversion, prokaryotes (module M00140, partly present)
1) Tetrahydrofolate => 5,10-Methylenetetrahydrofolate. 5,10-Methylenetetrahydrofolate + Glycine + H2O <=> Tetrahydrofolate + L-Serine (R00945, EC 2.1.2.1). Catalysed by glycine hydroxymethyltransferase: glyA (ACP92_06135).
2) 5,10-Methylenetetrahydrofolate <=> 5,10-Methenyltetrahydrofolate. 5,10-Methylenetetrahydrofolate + NADP+ <=> 5,10-Methenyltetrahydrofolate + NADPH (R01220, EC 1.5.1.5). Catalysed by methylenetetrahydrofolate dehydrogenase (NADP+) / methenyltetrahydrofolate cyclohydrolase: ACP92_07285.
3) 5,10-Methenyltetrahydrofolate <=> 10-Formyltetrahydrofolate. 5,10-Methenyltetrahydrofolate + H2O <=> 10-Formyltetrahydrofolate + H+ (R01655, EC 3.5.4.9). Catalysed by methylenetetrahydrofolate dehydrogenase (NADP+) / methenyltetrahydrofolate cyclohydrolase: ACP92_07285.
4) 10-Formyltetrahydrofolate => Tetrahydrofolate. Reaction R00943. No gene is listed for this step.

## Further reactions
- Precorrin 2 => Precorrin 3A. S-Adenosyl-L-methionine + Precorrin 2 <=> S-Adenosyl-L-homocysteine + Precorrin 3A + H+ (R03948, EC 2.1.1.130). Catalysed by precorrin-2/cobalt-factor-2 C20-methyltransferase: ACP92_13280.
- Precorrin 4 => Precorrin 5. S-Adenosyl-L-methionine + Precorrin 4 <=> S-Adenosyl-L-homocysteine + Precorrin 5 (R05181, EC 2.1.1.133). Catalysed by precorrin-4/cobalt-precorrin-4 C11-methyltransferase: ACP92_13275.
- Precorrin 8X <=> Hydrogenobyrinate (R05177, EC 5.4.99.61). Catalysed by precorrin-8X/cobalt-precorrin-8 methylmutase: ACP92_13290.
- Hydrogenobyrinate => Hydrogenobyrinate a,c diamide. Hydrogenobyrinate + 2 L-Glutamine + 2 ATP + 2 H2O <=> Hydrogenobyrinate a,c diamide + 2 Orthophosphate + 2 L-Glutamate + 2 ADP (R05224, EC 6.3.5.9). Catalysed by cobyrinic acid a,c-diamide synthase: ACP92_13250.
- Hydrogenobyrinate a,c diamide => Cob(II)yrinate a,c diamide. Hydrogenobyrinate a,c diamide + Cobalt ion + ATP + H2O <=> Cob(II)yrinate a,c diamide + Orthophosphate + ADP + H+ (R05227, EC 6.6.1.2). Catalysed by cobaltochelatase CobN: ACP92_13305.
- Demethylmenaquinol => Menaquinol. Demethylmenaquinol + S-Adenosyl-L-methionine <=> Menaquinol + S-Adenosyl-L-homocysteine (R09736, EC 2.1.1.163). Catalysed by demethylmenaquinone methyltransferase / 2-methoxy-6-polyprenyl-1,4-benzoquinol methylase: ACP92_19465.
- Coproporphyrin III => Fe-coproporphyrin III. Fe-coproporphyrin III + 2 H+ <=> Coproporphyrin III + Fe2+ (R11329, EC 4.99.1.9). Catalysed by protoporphyrin/coproporphyrin ferrochelatase: ACP92_03065.
- L-Formylkynurenine => L-Kynurenine. L-Formylkynurenine + H2O <=> Formate + L-Kynurenine (R01959, EC 3.5.1.9). Catalysed by arylformamidase: ACP92_05585, ACP92_18225.
- D-Glucose 1-phosphate => UDP-glucose. UTP + D-Glucose 1-phosphate <=> Diphosphate + UDP-glucose (R00289, EC 2.7.7.9). Catalysed by UTP--glucose-1-phosphate uridylyltransferase: ACP92_10820, ACP92_13360.
- UDP-glucose => UDP-glucuronate. UDP-glucose + H2O + 2 NAD+ <=> UDP-glucuronate + 2 NADH + 2 H+ (R00286, EC 1.1.1.22). Catalysed by UDPglucose 6-dehydrogenase: ACP92_10000, ACP92_18370.
- L-Gulonate => L-Gulono-1,4-lactone. L-Gulono-1,4-lactone + H2O <=> L-Gulonate (R02933, EC 3.1.1.17). Catalysed by gluconolactonase: ACP92_20070, ACP92_22245.
- 3-Aminopropanal => beta-Alanine. 3-Aminopropanal + NAD+ + H2O <=> beta-Alanine + NADH + H+ (R00904, EC 1.2.1.3). Catalysed by aldehyde dehydrogenase (NAD+): ACP92_04810, ACP92_05115, ACP92_05705, ACP92_11250.
- 8-Amino-7-(carboxyamino)nonanoate => Dethiobiotin. 8-Amino-7-(carboxyamino)nonanoate + ATP <=> Dethiobiotin + ADP + Orthophosphate (R12934, EC 6.3.3.3). Catalysed by dethiobiotin synthetase: ACP92_12250.
- Chorismate => 4-Amino-4-deoxychorismate. Chorismate + L-Glutamine <=> 4-Amino-4-deoxychorismate + L-Glutamate (R01716, EC 2.6.1.85). Catalysed by para-aminobenzoate synthetase / 4-amino-4-deoxychorismate lyase: ACP92_07655.
- 4-Amino-4-deoxychorismate => 4-Aminobenzoate. 4-Amino-4-deoxychorismate <=> 4-Aminobenzoate + Pyruvate (R05553, EC 4.1.3.38). Catalysed by para-aminobenzoate synthetase / 4-amino-4-deoxychorismate lyase: ACP92_07655.
- Phylloquinone => Phylloquinol. Phylloquinone + NADH + H+ <=> Phylloquinol + NAD+ (R03816, EC 1.6.5.2). Catalysed by NAD(P)H dehydrogenase (quinone): ACP92_16550, ACP92_17815.
- Heme => Heme O. Heme + H2O + trans,trans-Farnesyl diphosphate <=> Heme O + Diphosphate (R07411, EC 2.5.1.141). Catalysed by heme o synthase: ACP92_20725.
- Heme O => Heme A. Heme O + H2O + 2 Acceptor <=> Heme A + 2 Reduced acceptor (R07412, EC 1.17.99.9). Catalysed by heme a synthase: ACP92_20730.
- GTP => 7,8-Dihydroneopterin 3'-triphosphate. GTP + H2O <=> 7,8-Dihydroneopterin 3'-triphosphate + Formate (R00424, EC 3.5.4.16). Catalysed by GTP cyclohydrolase IA: ACP92_23725; GTP cyclohydrolase IB: ACP92_12720.
- 7,8-Dihydroneopterin 3'-triphosphate => 6-Pyruvoyltetrahydropterin. 7,8-Dihydroneopterin 3'-triphosphate <=> 6-Pyruvoyltetrahydropterin + Triphosphate (R04286, EC 4.2.3.12). Catalysed by 6-pyruvoyltetrahydropterin/6-carboxytetrahydropterin synthase: ACP92_11030.
- 4-Methyl-5-(2-phosphooxyethyl)thiazole + 4-Amino-5-hydroxymethyl-2-methylpyrimidine diphosphate => Thiamin monophosphate. 4-Amino-5-hydroxymethyl-2-methylpyrimidine diphosphate + 4-Methyl-5-(2-phosphooxyethyl)thiazole <=> Diphosphate + Thiamin monophosphate (R03223, EC 2.5.1.3). Catalysed by thiamine-phosphate pyrophosphorylase: ACP92_02140.
- Menaquinone => Menaquinol. Menaquinone + H+ + NADH <=> Menaquinol + NAD+ (R02964, EC 1.6.5.2). Catalysed by NAD(P)H dehydrogenase (quinone): ACP92_16550, ACP92_17815.
- NAD+ => NADP+. ATP + NAD+ <=> ADP + NADP+ (R00104, EC 2.7.1.23). Catalysed by NAD+ kinase: ppnK (ACP92_03055).
- Dihydrofolate <=> Folate. Dihydrofolate + NAD+ <=> Folate + NADH + H+ (R02235, EC 1.5.1.3). Catalysed by dihydrofolate reductase: ACP92_17255.
- Folate => Tetrahydrofolate. Tetrahydrofolate + 2 NAD+ <=> Folate + 2 NADH + 2 H+ (R00937, EC 1.5.1.3). Catalysed by dihydrofolate reductase: ACP92_17255.
- Tetrahydrofolate <=> THF-L-glutamate. ATP + Tetrahydrofolate + L-Glutamate <=> ADP + Orthophosphate + THF-L-glutamate (R00942, EC 6.3.2.17). Catalysed by dihydrofolate synthase / folylpolyglutamate synthase: ACP92_16460.
- Folate => Tetrahydrofolate. Tetrahydrofolate + 2 NADP+ <=> Folate + 2 NADPH + 2 H+ (R00940, EC 1.5.1.3). Catalysed by dihydrofolate reductase: ACP92_17255.
- Dihydrofolate <=> Folate. Dihydrofolate + NADP+ <=> Folate + NADPH + H+ (R02236, EC 1.5.1.3). Catalysed by dihydrofolate reductase: ACP92_17255.
- 4-Amino-5-hydroxymethyl-2-methylpyrimidine => 4-Amino-2-methyl-5-(phosphooxymethyl)pyrimidine. ATP + 4-Amino-5-hydroxymethyl-2-methylpyrimidine <=> ADP + 4-Amino-2-methyl-5-(phosphooxymethyl)pyrimidine (R03471, EC 2.7.1.49). Catalysed by hydroxymethylpyrimidine/phosphomethylpyrimidine kinase: ACP92_02135, ACP92_19165.
- Enzyme N6-(dihydrolipoyl)lysine <=> Enzyme N6-(lipoyl)lysine. Enzyme N6-(dihydrolipoyl)lysine + NAD+ <=> Enzyme N6-(lipoyl)lysine + NADH + H+ (R07618, EC 1.8.1.4). Catalysed by dihydrolipoyl dehydrogenase: ACP92_07305, ACP92_14870.
- L-Methionine => S-Adenosyl-L-methionine. Orthophosphate + Diphosphate + S-Adenosyl-L-methionine <=> ATP + L-Methionine + H2O (R00177, EC 2.5.1.6). Catalysed by S-adenosylmethionine synthetase: ACP92_21420.
- Nicotinate => Nicotinate D-ribonucleotide. Nicotinate D-ribonucleotide + Diphosphate + ADP + Orthophosphate <=> Nicotinate + 5-Phospho-alpha-D-ribose 1-diphosphate + ATP + H2O + H+ (R01724, EC 6.3.4.21). Catalysed by nicotinate phosphoribosyltransferase: ACP92_08090, ACP92_22850.
- Cob(I)alamin => Cobamide coenzyme. ATP + Cob(I)alamin <=> Triphosphate + Cobamide coenzyme (R01492, EC 2.5.1.17). Catalysed by cob(I)alamin adenosyltransferase: ACP92_19100; cob(I)alamin adenosyltransferase: ACP92_13255.
- 3-(4-Hydroxyphenyl)pyruvate => Homogentisate. 3-(4-Hydroxyphenyl)pyruvate + Oxygen <=> Homogentisate + CO2 (R02521, EC 1.13.11.27). Catalysed by 4-hydroxyphenylpyruvate dioxygenase: ACP92_08325, ACP92_18780.
- L-Cysteine => [Enzyme]-S-sulfanylcysteine. [Enzyme]-cysteine + L-Cysteine <=> [Enzyme]-S-sulfanylcysteine + L-Alanine (R07460, EC 2.8.1.7). Catalysed by cysteine desulfurase: ACP92_07845, ACP92_14165, ACP92_14335, ACP92_15770.
- Reduced FMN => Dimethylbenzimidazole. Reduced FMN + Oxygen <=> Dimethylbenzimidazole + D-Erythrose 4-phosphate + H2O (R09083, EC 1.13.11.79). Catalysed by 5,6-dimethylbenzimidazole synthase: ACP92_13245.
- 7,8-Dihydrobiopterin => Tetrahydrobiopterin. Tetrahydrobiopterin + NADP+ <=> 7,8-Dihydrobiopterin + NADPH + H+ (R11765, EC 1.5.1.3). Catalysed by dihydrofolate reductase: ACP92_17255.
- THF-polyglutamate <=> THF-polyglutamate. ATP + THF-polyglutamate(n) + L-Glutamate <=> ADP + Orthophosphate + THF-polyglutamate(n+1) (R04241, EC 6.3.2.17). Catalysed by dihydrofolate synthase / folylpolyglutamate synthase: ACP92_16460.

## Modules complete in this genome
- Riboflavin biosynthesis, plants and bacteria, GTP => riboflavin/FMN/FAD (M00125)
- Tetrahydrofolate biosynthesis, GTP => THF (M00126)
- Adenine ribonucleotide biosynthesis, IMP => ADP,ATP (M00049)
- Pyrimidine ribonucleotide biosynthesis, UMP => UDP/UTP,CDP/CTP (M00052)
- NAD biosynthesis, aspartate => quinolinate => NAD (M00115)
- Ubiquinone biosynthesis, prokaryotes, chorismate (+ polyprenyl-PP) => ubiquinol (M00117)
- Glutathione biosynthesis, glutamate => glutathione (M00118)
- Pantothenate biosynthesis, valine/L-aspartate => pantothenate (M00119)
- Coenzyme A biosynthesis, pantothenate => CoA (M00120)
- Heme biosynthesis, plants and bacteria, glutamate => heme (M00121)
- Cobalamin biosynthesis, cobyrinate a,c-diamide => cobalamin (M00122)
- Biotin biosynthesis, pimeloyl-ACP/CoA => biotin (M00123)
- Lipoic acid biosynthesis, plants and bacteria, octanoyl-ACP => dihydrolipoyl-E2/H (M00881)
- Molybdenum cofactor biosynthesis, GTP => molybdenum cofactor (M00880)
